Starch and Sucrose Metabolism (SMP0446078)

Organism: Salmonella enterica subsp. enterica serovar Heidelberg str. SL476
Category: Metabolite Pathway / Metabolic
Propagated by homology from SMP0000958

Summary
The metabolism of starch and sucrose begins with D-fructose interacting with a D-glucose in a reversible reaction through a maltodextrin glucosidase resulting in a water molecule and a sucrose. D-fructose is phosphorylated through an ATP driven fructokinase resulting in the release of an ADP, a hydrogen ion and a Beta-D-fructofuranose 6-phosphate. This compound can also be introduced into the cytoplasm through either a mannose PTS permease or a hexose-6-phosphate:phosphate antiporter. The Beta-D-fructofuranose 6-phosphate is isomerized through a phosphoglucose isomerase resulting in a Beta-D-glucose 6-phosphate. This compound can also be incorporated by glucose PTS permease or a hexose-6-phosphate:phosphate antiporter. The beta-D-glucose 6 phosphate can also be produced by a D-glucose being phosphorylated by an ATP-driven glucokinase resulting in a ADP, a hydrogen ion and a Beta-D-glucose 6 phosphate. The beta-D-glucose can produce alpha-D-glucose-1-phosphate by two methods: 1.-Beta-D-glucose is isomerized into an alpha-D-Glucose 6-phosphate and then interacts in a reversible reaction through a phosphoglucomutase-1 resulting in a alpha-D-glucose-1-phosphate. 2.-Beta-D-glucose interacts with a putative beta-phosphoglucomutase resulting in a Beta-D-glucose 1-phosphate. Beta-D-glucose 1-phosphate can be incorporated into the cytoplasm through a glucose PTS permease. This compound is then isomerized into a Alpha-D-glucose-1-phosphate The beta-D-glucose can cycle back into a D-fructose by first interacting with D-fructose in a reversible reaction through a Polypeptide: predicted glucosyltransferase resulting in the release of a phosphate and a sucrose. The sucrose then interacts in a reversible reaction with a water molecule through a maltodextrin glucosidase resulting in a D-glucose and a D-fructose. Alpha-D-glucose-1-phosphate can produce glycogen in by two different sets of reactions: 1.-Alpha-D-glucose-1-phosphate interacts with a hydrogen ion and an ATP through a glucose-1-phosphate adenylyltransferase resulting in a pyrophosphate and an ADP-glucose. The ADP-glucose then interacts with an amylose through a glycogen synthase resulting in the release of an ADP and an Amylose. The amylose then interacts with 1,4-α-glucan branching enzyme resulting in glycogen 2.- Alpha-D-glucose-1-phosphate interacts with amylose through a maltodextrin phosphorylase resulting in a phosphate and a glycogen. Alpha-D-glucose-1-phosphate can also interacts with UDP-galactose through a galactose-1-phosphate uridylyltransferase resulting in a galactose 1-phosphate and a Uridine diphosphate glucose. The UDP-glucose then interacts with an alpha-D-glucose 6-phosphate through a trehalose-6-phosphate synthase resulting in a uridine 5'-diphosphate, a hydrogen ion and a Trehalose 6- phosphate. The latter compound can also be incorporated into the cytoplasm through a trehalose PTS permease. Trehalose interacts with a water molecule through a trehalose-6-phosphate phosphatase resulting in the release of a phosphate and an alpha,alpha-trehalose.The alpha,alpha-trehalose can also be obtained from glycogen being metabolized through a glycogen debranching enzyme resulting in a the alpha, alpha-trehalose. This compound ca then be hydrated through a cytoplasmic trehalase resulting in the release of an alpha-D-glucose and a beta-d-glucose. Alpha-D-glucose-1-phosphate can be metabolized to produce dTDP-Beta-L-rhamnose. This happens by Alpha-D-glucose-1-phosphate reacting with a dTTP and a hydrogen ion through a dTDP-glucose pyrophosphorylase resulting in the release of a pyrophosphate and a dTDP-alpha-D-glucose. This coumpound in turn reacts with a dTDP-glucose 4,6-dehydratase resulting in the release of a water molecule and a dTDP-4-dehydro-6-deoxy-alpha-D-glucopyranose. The latter compound reacts with a dTDP-4-dehydrorhamnose 3,5-epimerase resulting in the release of a dTDP-4-dehydro-beta-L-rhamnose. This compound in turn gets metabolized by a NADPH dependent dTDP-4-dehydrorhamnose reductase resulting in a release of a NADP and a dTDP-beta-L-rhamnose Glycogen is then metabolized by reacting with a phosphate through a glycogen phosphorylase resulting in a alpha-D-glucose-1-phosphate and a dextrin. The dextrin is then hydrated through a glycogen phosphorylase-limit dextrin α-1,6-glucohydrolase resulting in the release of a debranched limit dextrin and a maltotetraose. This compound can also be incorporated into the cytoplasm through a maltose ABC transporter. The maltotetraose interacts with a phosphate through a maltodextrin phosphorylase releasing a alpha-D-glucose-1-phosphate and a maltotriose. The maltotriose can also be incorporated through a maltose ABC transporter. The maltotriose can then interact with water through a maltodextrin glucosidase resulting in a D-glucose and a D-maltose. D-maltose can also be incorporated through a maltose ABC transporter The D-maltose can then interact with a maltotriose through a amylomaltase resulting in a maltotetraose and a D-glucose. The D-glucose is then phosphorylated through an ATP driven glucokinase resulting in a hydrogen ion, an ADP and a Beta-D-glucose 6-phosphate